Cardiolipin Biosynthesis CL(10:0/16:0/18:0/i-19:0) (SMP0178182)

Organism: Homo sapiens
Category: Metabolite Pathway / Metabolic

Description
Cardiolipin (CL) is an important component of the inner mitochondrial membrane where it constitutes about 20% of the total lipid composition. It is essential for the optimal function of numerous enzymes that are involved in mitochondrial energy metabolism (Wikipedia). Cardiolipin biosynthesis occurs mainly in the mitochondria, but there also exists an alternative synthesis route for CDP-diacylglycerol that takes place in the endoplasmic reticulum. This second route may supplement this pathway. All membrane-localized enzymes are coloured dark green in the image. First, dihydroxyacetone phosphate (or glycerone phosphate) from glycolysis is used by the cytosolic enzyme glycerol-3-phosphate dehydrogenase [NAD(+)] to synthesize sn-glycerol 3-phosphate. Second, the mitochondrial outer membrane enzyme glycerol-3-phosphate acyltransferase esterifies an acyl-group to the sn-1 position of sn-glycerol 3-phosphate to form 1-acyl-sn-glycerol 3-phosphate (lysophosphatidic acid or LPA). Third, the enzyme 1-acyl-sn-glycerol-3-phosphate acyltransferase converts LPA into phosphatidic acid (PA or 1,2-diacyl-sn-glycerol 3-phosphate) by esterifying an acyl-group to the sn-2 position of the glycerol backbone. PA is then transferred to the inner mitochondrial membrane to continue cardiolipin synthesis. Fourth, magnesium-dependent phosphatidate cytidylyltransferase catalyzes the conversion of PA into CDP-diacylglycerol. Fifth, CDP-diacylglycerol--glycerol-3-phosphate 3-phosphatidyltransferase synthesizes phosphatidylglycerophosphate (PGP). Sixth, phosphatidylglycerophosphatase and protein-tyrosine phosphatase dephosphorylates PGP to form phosphatidylglycerol (PG). Last, cardiolipin synthase catalyzes the synthesis of cardiolipin by transferring a phosphatidyl group from a second CDP-diacylglycerol to PG. It requires a divalent metal cation cofactor.

References
PMID 16678169, PMID 21173190, PMID 22409430, PMID 16460752, PMID 24549054, PMID 7772607, PMID 14702039, PMID 17974005